One subsystem of Lactobacillus_SEED_model (zimmmermann-kogadeeva-group/GEMsembler), a genome-scale metabolic model of Lactiplantibacillus plantarum WCFS1: 8 reactions and 7 genes.
The model file names no subsystems; reactions are grouped by the subsystem or pathway that their identifiers have in BiGG, VMH, KEGG or MetaCyc, so a group may be only a fragment of its pathway.

reaction | equation | compartment | EC | gene rule | PMID
ATP thiamine diphosphotransferase | ATP + Thiamin ⇌ AMP + TPP + H+ | cytosol_0 | 2.7.6.2 | lp_1622 | -
ATP:thiamin-phosphate phosphotransferase | ATP + H+ + Thiamine phosphate ⇌ ADP + TPP | cytosol_0 | 2.7.4.16 | lp_1733 | -
Thiamin hydrolase | H2O + Thiamin → H+ + Toxopyrimidine + 4-Methyl-5--2-hydroxyethyl-thiazole | cytosol_0 | 3.5.99.2 | lp_0226 | -
ATP:4-amino-5-hydroxymethyl-2-methylpyrimidine 5-phosphotransferase | ATP + Toxopyrimidine ⇌ ADP + H+ + 4-Amino-5-phosphomethyl-2-methylpyrimidine | cytosol_0 | 2.7.1.49 | lp_0114 | -
ATP:4-amino-2-methyl-5-phosphomethylpyrimidine phosphotransferase | ATP + H+ + 4-Amino-5-phosphomethyl-2-methylpyrimidine ⇌ ADP + 4-Amino-2-methyl-5-diphosphomethylpyrimidine | cytosol_0 | 2.7.4.7 | lp_0114 | -
2 methyl 4 amino 5 hydroxymethylpyrimidine diphosphate 4 methyl 5 2 phosphoethyl thiazole 2 methyl 4 aminopyridine 5 methenyltransferase | 4-Methyl-5--2-phosphoethyl-thiazole + 4-Amino-2-methyl-5-diphosphomethylpyrimidine ⇌ PPi + Thiamine phosphate | cytosol_0 | 2.5.1.3 | lp_0115 | -
ATP:4-methyl-5-(2-hydroxyethyl)-thiazole 2-phosphotransferase | ATP + 4-Methyl-5--2-hydroxyethyl-thiazole ⇌ ADP + H+ + 4-Methyl-5--2-phosphoethyl-thiazole | cytosol_0 | 2.7.1.50 | lp_0113 | -
1-Deoxy-D-xylulose-5-phosphate pyruvate-lyase (carboxylating) | Pyruvate + H+ + Glyceraldehyde3-phosphate → CO2 + 1-deoxy-D-xylulose5-phosphate | cytosol_0 | 2.2.1.7 | lp_2610 | -

Subsystem: Thiamine metabolism